# Cardiolipin Biosynthesis CL(13:0/i-14:0/i-20:0/i-24:0) (SMP0197718)

Organism: Homo sapiens
Category: Metabolic

## Summary
Cardiolipin (CL) is an important component of the inner mitochondrial membrane where it constitutes about 20% of the total lipid composition. It is essential for the optimal function of numerous enzymes that are involved in mitochondrial energy metabolism (Wikipedia). Cardiolipin biosynthesis occurs mainly in the mitochondria, but there also exists an alternative synthesis route for CDP-diacylglycerol that takes place in the endoplasmic reticulum. This second route may supplement this pathway. All membrane-localized enzymes are coloured dark green in the image. First, dihydroxyacetone phosphate (or glycerone phosphate) from glycolysis is used by the cytosolic enzyme glycerol-3-phosphate dehydrogenase [NAD(+)] to synthesize sn-glycerol 3-phosphate. Second, the mitochondrial outer membrane enzyme glycerol-3-phosphate acyltransferase esterifies an acyl-group to the sn-1 position of sn-glycerol 3-phosphate to form 1-acyl-sn-glycerol 3-phosphate (lysophosphatidic acid or LPA). Third, the enzyme 1-acyl-sn-glycerol-3-phosphate acyltransferase converts LPA into phosphatidic acid (PA or 1,2-diacyl-sn-glycerol 3-phosphate) by esterifying an acyl-group to the sn-2 position of the glycerol backbone. PA is then transferred to the inner mitochondrial membrane to continue cardiolipin synthesis. Fourth, magnesium-dependent phosphatidate cytidylyltransferase catalyzes the conversion of PA into CDP-diacylglycerol. Fifth, CDP-diacylglycerol--glycerol-3-phosphate 3-phosphatidyltransferase synthesizes phosphatidylglycerophosphate (PGP). Sixth, phosphatidylglycerophosphatase and protein-tyrosine phosphatase dephosphorylates PGP to form phosphatidylglycerol (PG). Last, cardiolipin synthase catalyzes the synthesis of cardiolipin by transferring a phosphatidyl group from a second CDP-diacylglycerol to PG. It requires a divalent metal cation cofactor.

## Reactions among these elements
1. Dihydroxyacetone phosphate + NADH => Glycerol 3-phosphate + NAD; catalysed by Glycerol-3-phosphate dehydrogenase [NAD(+)], cytoplasmic (GPD1)

## Proteins
Glycerol-3-phosphate dehydrogenase [NAD(+)], cytoplasmic (GPD1, P21695); 1-Acyl-sn-glycerol-3-phosphate acyltransferase epsilon (AGPAT5, Q9NUQ2); Phosphatidate cytidylyltransferase 2 (CDS2, O95674); CDP-diacylglycerol--glycerol-3-phosphate 3-phosphatidyltransferase, mitochondrial (PGS1, Q32NB8); Phosphatidylglycerophosphatase and protein-tyrosine phosphatase 1 (PTPMT1, Q8WUK0); Cardiolipin synthase (CRLS1, Q9UJA2); Glycerol-3-phosphate acyltransferase

## Genes in the diagram
GPAM

## Metabolites
CDP-DG(i-20:0/i-24:0); Coenzyme A; Cytidine monophosphate; Cytidine triphosphate; Dihydroxyacetone phosphate; Glycerol 3-phosphate; Hydrogen Ion; Isotetradecanoyl-CoA; NAD; NADH; PG(16:0/16:0); Phosphate; Pyrophosphate; Tridecanoyl-CoA; Water

## References
PMID 16678169, PMID 21173190, PMID 22409430, PMID 16460752, PMID 24549054, PMID 7772607, PMID 14702039, PMID 17974005